Membrane Lipid Metabolism in Peptoniphilus duerdenii ATCC BAA 1640
Subsystem of EMBL GEMs Peptoniphilus duerdenii ATCC BAA 1640, a genome-scale metabolic model of Peptoniphilus duerdenii ATCC BAA 1640. It holds 43 reactions and 5 genes.
The model file names no subsystems; reactions are grouped by the subsystem or pathway that their identifiers have in BiGG, VMH, KEGG or MetaCyc, so a group may be only a fragment of its pathway.

1. Acetyl-CoA C-acetyltransferase (ACACT1r), EC 2.3.1.9
   2 Acetyl-CoA <=> Acetoacetyl-CoA + CoA  (cytosol)
   Genes: WP_008900891.1

2. 3-hydroxyacyl-CoA dehydrogenase (acetoacetyl-CoA) (HACD1), EC 1.1.1.35
   Acetoacetyl-CoA + H+ + NADH <=> (S)-3-Hydroxybutanoyl-CoA + NAD+  (cytosol)
   Genes: WP_008900889.1

3. 3-hydroxyacyl-CoA dehydratase (3-hydroxybutanoyl-CoA) (ECOAH1), EC 4.2.1.55
   (S)-3-Hydroxybutanoyl-CoA <=> Crotonoyl-CoA + H2O  (cytosol)
   Genes: WP_008900890.1 or WP_008902018.1

4. Acyl-CoA dehydrogenase (butanoyl-CoA) (ACOAD1f), EC 1.3.99.3
   Butanoyl-CoA + FAD <=> Crotonoyl-CoA + FADH2  (cytosol)
   Genes: WP_083773017.1

5. 3-hydroxyacyl-CoA dehydrogenase (acetoacetyl-CoA) (HACD1i), EC 1.1.1.35
   (S)-3-Hydroxybutanoyl-CoA + NAD+ => Acetoacetyl-CoA + H+ + NADH  (cytosol)
   Genes: WP_008902018.1

6. Acetyl-CoA C-acyltransferase (butanoyl-CoA) (r) (ACACT2r), EC 2.3.1.9
   Acetyl-CoA + Butanoyl-CoA <=> 3-Oxohexanoyl-CoA + CoA  (cytosol)
   Genes: WP_008900891.1

7. 3-hydroxyacyl-CoA dehydrogenase (3-oxohexanoyl-CoA) (HACD2), EC 1.1.1.35
   3-Oxohexanoyl-CoA + H+ + NADH <=> (S)-3-Hydroxyhexanoyl-CoA + NAD+  (cytosol)
   Genes: WP_008900889.1

8. 3-hydroxyacyl-CoA dehydratase (3-hydroxyhexanoyl-CoA) (ECOAH2), EC 4.2.1.74
   (S)-3-Hydroxyhexanoyl-CoA <=> H2O + Trans-Hex-2-enoyl-CoA  (cytosol)
   Genes: WP_008900890.1 or WP_008902018.1

9. Acyl-CoA dehydrogenase (hexanoyl-CoA) (ACOAD2f), EC 1.3.99.3
   FAD + Hexanoyl-CoA (n-C6:0CoA) <=> FADH2 + Trans-Hex-2-enoyl-CoA  (cytosol)
   Genes: WP_083773017.1

10. 3-hydroxyacyl-CoA dehydrogenase (3-oxohexanoyl-CoA) (HACD2i), EC 1.1.1.35
   (S)-3-Hydroxyhexanoyl-CoA + NAD+ => 3-Oxohexanoyl-CoA + H+ + NADH  (cytosol)
   Genes: WP_008902018.1

11. Acetyl-CoA C-acyltransferase (hexanoyl-CoA) (r) (ACACT3r), EC 2.3.1.9
   Acetyl-CoA + Hexanoyl-CoA (n-C6:0CoA) <=> 3-Oxooctanoyl-CoA + CoA  (cytosol)

12. 3-hydroxyacyl-CoA dehydrogenase (3-oxooctanoyl-CoA) (HACD3), EC 1.1.1.35
   3-Oxooctanoyl-CoA + H+ + NADH <=> (S)-3-Hydroxyoctanoyl-CoA + NAD+  (cytosol)
   Genes: WP_008900889.1

13. 3-hydroxyacyl-CoA dehydratase (3-hydroxyoctanoyl-CoA) (ECOAH3), EC 4.2.1.74
   (S)-3-Hydroxyoctanoyl-CoA <=> H2O + Trans-Oct-2-enoyl-CoA  (cytosol)
   Genes: WP_008900890.1 or WP_008902018.1

14. Acyl-CoA dehydrogenase (octanoyl-CoA) (ACOAD3f), EC 1.3.99.3
   FAD + Octanoyl-CoA (n-C8:0CoA) <=> FADH2 + Trans-Oct-2-enoyl-CoA  (cytosol)
   Genes: WP_083773017.1

15. 3-hydroxyacyl-CoA dehydrogenase (3-oxooctanoyl-CoA) (HACD3i), EC 1.1.1.35
   (S)-3-Hydroxyoctanoyl-CoA + NAD+ => 3-Oxooctanoyl-CoA + H+ + NADH  (cytosol)
   Genes: WP_008902018.1

16. Acetyl-CoA C-acyltransferase (octanoyl-CoA) (r) (ACACT4r), EC 2.3.1.9
   Acetyl-CoA + Octanoyl-CoA (n-C8:0CoA) <=> 3-Oxodecanoyl-CoA + CoA  (cytosol)

17. 3-hydroxyacyl-CoA dehydrogenase (3-oxodecanoyl-CoA) (HACD4), EC 1.1.1.35
   3-Oxodecanoyl-CoA + H+ + NADH <=> (S)-3-Hydroxydecanoyl-CoA + NAD+  (cytosol)
   Genes: WP_008900889.1

18. 3-hydroxyacyl-CoA dehydratase (3-hydroxydecanoyl-CoA) (ECOAH4), EC 4.2.1.74
   (S)-3-Hydroxydecanoyl-CoA <=> Trans-Dec-2-enoyl-CoA + H2O  (cytosol)
   Genes: WP_008900890.1 or WP_008902018.1

19. Acyl-CoA dehydrogenase (decanoyl-CoA) (ACOAD4f), EC 1.3.99.3
   Decanoyl-CoA (n-C10:0CoA) + FAD <=> Trans-Dec-2-enoyl-CoA + FADH2  (cytosol)
   Genes: WP_083773017.1

20. 3-hydroxyacyl-CoA dehydrogenase (3-oxodecanoyl-CoA) (HACD4i), EC 1.1.1.35
   (S)-3-Hydroxydecanoyl-CoA + NAD+ => 3-Oxodecanoyl-CoA + H+ + NADH  (cytosol)
   Genes: WP_008902018.1

21. Acetyl-CoA C-acyltransferase (dodecanoyl-CoA) (r) (ACACT6r), EC 2.3.1.9
   Acetyl-CoA + Dodecanoyl-CoA (n-C12:0CoA) <=> 3-Oxotetradecanoyl-CoA + CoA  (cytosol)

22. 3-hydroxyacyl-CoA dehydrogenase (3-oxotetradecanoyl-CoA) (HACD6), EC 1.1.1.35
   3-Oxotetradecanoyl-CoA + H+ + NADH <=> (S)-3-Hydroxytetradecanoyl-CoA + NAD+  (cytosol)
   Genes: WP_008900889.1

23. 3-hydroxyacyl-CoA dehydratase (3-hydroxytetradecanoyl-CoA) (ECOAH6), EC 4.2.1.74
   (S)-3-Hydroxytetradecanoyl-CoA <=> H2O + Trans-Tetradec-2-enoyl-CoA  (cytosol)
   Genes: WP_008900890.1 or WP_008902018.1

24. Acyl-CoA dehydrogenase (tetradecanoyl-CoA) (ACOAD6f), EC 1.3.99.3
   FAD + Tetradecanoyl-CoA (n-C14:0CoA) <=> FADH2 + Trans-Tetradec-2-enoyl-CoA  (cytosol)
   Genes: WP_083773017.1

25. 3-cis-2-trans-enoyl-CoA isomerase (CTECOAI6), EC 5.3.3.8
   Tetradecenoyl-CoA (n-C14:1CoA) <=> Trans-Tetradec-2-enoyl-CoA  (cytosol)
   Genes: WP_008900890.1 or WP_008902018.1

26. 3-hydroxyacyl-CoA dehydrogenase (3-oxotetradecanoyl-CoA) (HACD6i), EC 1.1.1.35
   (S)-3-Hydroxytetradecanoyl-CoA + NAD+ => 3-Oxotetradecanoyl-CoA + H+ + NADH  (cytosol)
   Genes: WP_008902018.1

27. Acetyl-CoA C-acyltransferase (tetradecanoyl-CoA) (r) (ACACT7r), EC 2.3.1.9
   Acetyl-CoA + Tetradecanoyl-CoA (n-C14:0CoA) <=> 3-Oxohexadecanoyl-CoA + CoA  (cytosol)

28. 3-hydroxyacyl-CoA dehydrogenase (3-oxohexadecanoyl-CoA) (HACD7), EC 1.1.1.35
   3-Oxohexadecanoyl-CoA + H+ + NADH <=> (S)-3-Hydroxyhexadecanoyl-CoA + NAD+  (cytosol)
   Genes: WP_008900889.1

29. 3-hydroxyacyl-CoA dehydratase (3-hydroxyhexadecanoyl-CoA) (ECOAH7), EC 4.2.1.74
   (S)-3-Hydroxyhexadecanoyl-CoA <=> H2O + Trans-Hexadec-2-enoyl-CoA  (cytosol)
   Genes: WP_008900890.1 or WP_008902018.1

30. Acyl-CoA dehydrogenase (hexadecanoyl-CoA) (ACOAD7f), EC 1.3.99.3
   FAD + Palmitoyl-CoA (n-C16:0CoA) <=> FADH2 + Trans-Hexadec-2-enoyl-CoA  (cytosol)
   Genes: WP_083773017.1

31. 3-cis-2-trans-enoyl-CoA isomerase (CTECOAI7), EC 5.3.3.8
   Hexadecenoyl-CoA (n-C16:1CoA) <=> Trans-Hexadec-2-enoyl-CoA  (cytosol)
   Genes: WP_008900890.1 or WP_008902018.1

32. 3-hydroxyacyl-CoA dehydrogenase (3-oxohexadecanoyl-CoA) (HACD7i), EC 1.1.1.35
   (S)-3-Hydroxyhexadecanoyl-CoA + NAD+ => 3-Oxohexadecanoyl-CoA + H+ + NADH  (cytosol)
   Genes: WP_008902018.1

33. Acetyl-CoA carboxylase (ACCOAC), EC 6.4.1.2
   Acetyl-CoA + ATP + Bicarbonate => ADP + H+ + Malonyl-CoA + Phosphate  (cytosol)

34. Malonyl-CoA-ACP transacylase (MCOATA), EC 2.3.1.86
   Acyl carrier protein + Malonyl-CoA <=> CoA + Malonyl-[acyl-carrier protein]  (cytosol)

35. Acyl-CoA dehydrogenase (dodecanoyl-CoA) (ACOAD5f), EC 1.3.99.3
   Dodecanoyl-CoA (n-C12:0CoA) + FAD => Trans-Dodec-2-enoyl-CoA + FADH2  (cytosol)
   Genes: WP_083773017.1

36. 3-hydroxyacyl-CoA dehydratase (3-hydroxydodecanoyl-CoA) (ECOAH5), EC 4.2.1.74
   (S)-3-Hydroxydodecanoyl-CoA <=> Trans-Dodec-2-enoyl-CoA + H2O  (cytosol)
   Genes: WP_008900890.1 or WP_008902018.1

37. Acyl-CoA dehydrogenase (octadecanoyl-CoA) (ACOAD8f)
   FAD + Stearoyl-CoA (n-C18:0CoA) <=> FADH2 + Trans-Octadec-2-enoyl-CoA  (cytosol)
   Genes: WP_083773017.1

38. 3-cis-2-trans-enoyl-CoA isomerase (CTECOAI8), EC 5.3.3.8
   Octadecenoyl-CoA (n-C18:1CoA) <=> Trans-Octadec-2-enoyl-CoA  (cytosol)
   Genes: WP_008900890.1 or WP_008902018.1

39. 3-hydroxyacyl-CoA dehydratase (3-hydroxyoctadecanoyl-CoA) (ECOAH8), EC 4.2.1.134
   (S)-3-Hydroxyoctadecanoyl-CoA <=> H2O + Trans-Octadec-2-enoyl-CoA  (cytosol)
   Genes: WP_008900890.1 or WP_008902018.1

40. 3-hydroxyacyl-CoA dehydrogenase (3-oxododecanoyl-CoA) (HACD5), EC 1.1.1.35
   3-Oxododecanoyl-CoA + H+ + NADH <=> (S)-3-Hydroxydodecanoyl-CoA + NAD+  (cytosol)
   Genes: WP_008900889.1

41. 3-hydroxyacyl-CoA dehydrogenase (3-oxododecanoyl-CoA) (HACD5i), EC 1.1.1.35
   (S)-3-Hydroxydodecanoyl-CoA + NAD+ => 3-Oxododecanoyl-CoA + H+ + NADH  (cytosol)
   Genes: WP_008902018.1

42. 3-hydroxyacyl-CoA dehydrogenase (3-oxooctadecanoyl-CoA), peroxisomal (HACD8), EC 1.1.1.35
   3-Oxooctadecanoyl-CoA + H+ + NADH <=> (S)-3-Hydroxyoctadecanoyl-CoA + NAD+  (cytosol)
   Genes: WP_008900889.1

43. 3-hydroxyacyl-CoA dehydrogenase (3-oxooctadecanoyl-CoA) (HACD8i), EC 1.1.1.35
   (S)-3-Hydroxyoctadecanoyl-CoA + NAD+ => 3-Oxooctadecanoyl-CoA + H+ + NADH  (cytosol)
   Genes: WP_008902018.1

Genes: WP_008900891.1, WP_083773017.1, WP_008900890.1, WP_008902018.1, WP_008900889.1